One subsystem of iCBI665 (maranasgroup/iCTH669), a genome-scale metabolic model of an organism or community that the file does not name: 6 reactions and 4 genes.
The model file names no subsystems; reactions are grouped by the subsystem or pathway that their identifiers have in BiGG, VMH, KEGG or MetaCyc, so a group may be only a fragment of its pathway.

1. Naphthyl-2-hydroxymethylsuccinyl-CoA hydratase, EC 4.2.1.-
   Naphthyl-2-methylene-succinyl-CoA + H2O ⇌ Naphthyl-2-hydroxymethyl-succinyl CoA  (cytosol_0)
   Genes: CLO1313_RS15230_CDS_1 [CLO1313_RS15230] or CLO1313_RS01215_CDS_1 [CLO1313_RS01215] or CLO1313_RS14765_CDS_1 [CLO1313_RS14765]
   KEGG R06906

2. 2-hydroxy-3-methylbenzalpyruvate hydratase-aldolase, EC 4.2.1.-
   2-Hydroxy-3-methylbenzalpyruvate + H2O → 3-Methylsalicylaldehyde + Pyruvate  (cytosol_0)
   Genes: CLO1313_RS15230_CDS_1 [CLO1313_RS15230] or CLO1313_RS01215_CDS_1 [CLO1313_RS01215] or CLO1313_RS14765_CDS_1 [CLO1313_RS14765]
   KEGG R06913

3. 1-hydroxymethylnaphthalene:NAD+ oxidoreductase, EC 1.1.1.1
   1-Naphthalenemethanol + NAD ⇌ 1-Naphthaldehyde + H plus + NADH  (cytosol_0)
   Genes: CLO1313_RS09095_CDS_1 [CLO1313_RS09095]
   KEGG R06917; MetaNetX MNXR16994

4. (2-naphthyl)methanol:NAD+ oxidoreductase, EC 1.1.1.1
   (2-Naphthyl)methanol + NAD ⇌ 2-Naphthaldehyde + H plus + NADH  (cytosol_0)
   Genes: CLO1313_RS09095_CDS_1 [CLO1313_RS09095]
   KEGG R06927; MetaNetX MNXR12173

5. 2-hydroxy-3-carboxy-benzalpyruvate hydratase-aldolase, EC 4.2.1.-
   2-Hydroxy-3-carboxybenzalpyruvate + H2O → 3-Formylsalicylic acid + Pyruvate  (cytosol_0)
   Genes: CLO1313_RS15230_CDS_1 [CLO1313_RS15230] or CLO1313_RS01215_CDS_1 [CLO1313_RS01215] or CLO1313_RS14765_CDS_1 [CLO1313_RS14765]
   KEGG R06923

6. 2-hydroxy-4-hydroxymethylbenzalpyruvate hydratase-aldolase, EC 4.2.1.-
   2-Hydroxy-4-hydroxymethylbenzalpyruvate + H2O → 4-Hydroxymethylsalicylaldehyde + Pyruvate  (cytosol_0)
   Genes: CLO1313_RS15230_CDS_1 [CLO1313_RS15230] or CLO1313_RS01215_CDS_1 [CLO1313_RS01215] or CLO1313_RS14765_CDS_1 [CLO1313_RS14765]
   KEGG R06934

Subsystem: Naphthalene degradation